# Porphyrin metabolism - Thermus thermophilus SG0.5JP17-16
KEGG pathway tts00860
Organism: Thermus thermophilus SG0.5JP17-16 (Prokaryotes > Bacteria > Deinococcota > Thermus)
Genes are placed on KEGG's reference pathway by orthology. The organism may not use every step.
Class: Metabolism > Metabolism of cofactors and vitamins

Porphyrins are a group of chemical compounds with the backbone ring structure consisting of four linked pyrrole units. Metal complexes of porphyrins, as well as those of corrinoids with the one-carbon shorter ring structure, play important biological roles. They include iron-containing heme, magnesium-containing chlorophyll, nickel-containing coenzyme F430 and cobalt-containing cobamide (such as vitamin B12 coenzyme) as shown in this map.

Heme biosynthesis, bacteria, glutamyl-tRNA => coproporphyrin III => heme (module M00926, complete in this genome)
1) L-Glutamyl-tRNA(Glu) => (S)-4-Amino-5-oxopentanoate. L-Glutamyl-tRNA(Glu) + NADPH + H+ <=> (S)-4-Amino-5-oxopentanoate + tRNA(Glu) + NADP+ (R04109, EC 1.2.1.70). Catalysed by glutamyl-tRNA reductase: Ththe16_1526.
2) (S)-4-Amino-5-oxopentanoate => 5-Aminolevulinate. 5-Aminolevulinate <=> (S)-4-Amino-5-oxopentanoate (R02272, EC 5.4.3.8). Catalysed by glutamate-1-semialdehyde 2,1-aminomutase: Ththe16_0923.
3) 5-Aminolevulinate => Porphobilinogen. 2 5-Aminolevulinate <=> Porphobilinogen + 2 H2O (R00036, EC 4.2.1.24). Catalysed by porphobilinogen synthase: Ththe16_1618.
4) Porphobilinogen => Hydroxymethylbilane. 4 Porphobilinogen + H2O <=> Hydroxymethylbilane + 4 Ammonia (R00084, EC 2.5.1.61). Catalysed by hydroxymethylbilane synthase: Ththe16_0032.
5) Hydroxymethylbilane => Uroporphyrinogen III. Hydroxymethylbilane <=> Uroporphyrinogen III + H2O (R03165, EC 4.2.1.75). Catalysed by uroporphyrinogen-III synthase: Ththe16_0674, Ththe16_1527.
6) Uroporphyrinogen III => Coproporphyrinogen III. Uroporphyrinogen III <=> Coproporphyrinogen III + 4 CO2 (R03197, EC 4.1.1.37). Catalysed by uroporphyrinogen decarboxylase: Ththe16_0603.
7) Coproporphyrinogen III => Coproporphyrin III. Coproporphyrinogen III + 3 Oxygen <=> Coproporphyrin III + 3 Hydrogen peroxide (R04178, EC 1.3.3.15). Catalysed by protoporphyrinogen/coproporphyrinogen III oxidase: Ththe16_0601.
8) Coproporphyrin III => Fe-coproporphyrin III. Fe-coproporphyrin III + 2 H+ <=> Coproporphyrin III + Fe2+ (R11329, EC 4.99.1.9). Catalysed by protoporphyrin/coproporphyrin ferrochelatase: Ththe16_0602.
9) Fe-coproporphyrin III => Heme. Fe-coproporphyrin III + 2 Hydrogen peroxide <=> Heme + 2 CO2 + 4 H2O (R11522, EC 1.3.98.5). Catalysed by hydrogen peroxide-dependent heme synthase: Ththe16_1731.

Cobalamin biosynthesis, anaerobic, uroporphyrinogen III => sirohydrochlorin => cobyrinate a,c-diamide (module M00924, partly present)
1) Uroporphyrinogen III => Precorrin 2. 2 S-Adenosyl-L-methionine + Uroporphyrinogen III <=> 2 S-Adenosyl-L-homocysteine + Precorrin 2 (R03194, EC 2.1.1.107). Catalysed by uroporphyrin-III C-methyltransferase: Ththe16_0670, Ththe16_2311.
2) Precorrin 2 => Sirohydrochlorin. Precorrin 2 + NAD+ <=> Sirohydrochlorin + NADH + H+ (R03947, EC 1.3.1.76). Catalysed by precorrin-2 dehydrogenase: Ththe16_0673.
3) Sirohydrochlorin => Cobalt-sirohydrochlorin. Reaction R05807. No gene is listed for this step.
4) Cobalt-sirohydrochlorin => Cobalt-factor III. Cobalt-sirohydrochlorin + S-Adenosyl-L-methionine <=> Cobalt-factor III + S-Adenosyl-L-homocysteine (R05808, EC 2.1.1.151). Catalysed by precorrin-2/cobalt-factor-2 C20-methyltransferase: Ththe16_2317.
5) Cobalt-factor III => Cobalt-precorrin 4. S-Adenosyl-L-methionine + Cobalt-factor III + Reduced acceptor <=> S-Adenosyl-L-homocysteine + Cobalt-precorrin 4 + Acceptor (R11580, EC 2.1.1.272). Catalysed by precorrin-3B C17-methyltransferase / cobalt-factor III methyltransferase: Ththe16_2315.
6) Cobalt-precorrin 4 => Cobalt-precorrin 5A. Cobalt-precorrin 4 + S-Adenosyl-L-methionine <=> Cobalt-precorrin 5A + S-Adenosyl-L-homocysteine (R05810, EC 2.1.1.271). Catalysed by precorrin-4/cobalt-precorrin-4 C11-methyltransferase: Ththe16_2316.
7) Cobalt-precorrin 5A => Cobalt-precorrin 5B. Cobalt-precorrin 5A + H2O <=> Cobalt-precorrin 5B + Acetaldehyde (R07772, EC 3.7.1.12). Catalysed by cobalt-precorrin 5A hydrolase: Ththe16_2314.
8) Cobalt-precorrin 5B => Cobalt-precorrin 6. Cobalt-precorrin 5B + S-Adenosyl-L-methionine <=> Cobalt-precorrin 6 + S-Adenosyl-L-homocysteine (R07773, EC 2.1.1.195). Catalysed by cobalt-precorrin-5B (C1)-methyltransferase: Ththe16_2320.
9) Cobalt-precorrin 6 => Cobalt-dihydro-precorrin 6. Reaction R05812. No gene is listed for this step.
10) Cobalt-dihydro-precorrin 6 => Cobalt-precorrin 7. Cobalt-dihydro-precorrin 6 + S-Adenosyl-L-methionine <=> Cobalt-precorrin 7 + S-Adenosyl-L-homocysteine + CO2 (R07774, EC 2.1.1.196). Catalysed by precorrin-6B C5,15-methyltransferase / cobalt-precorrin-6B C5,C15-methyltransferase: Ththe16_2318.
11) Cobalt-precorrin 7 => Cobalt-precorrin 8. Cobalt-precorrin 7 + S-Adenosyl-L-methionine <=> Cobalt-precorrin 8 + S-Adenosyl-L-homocysteine (R07775, EC 2.1.1.289). Catalysed by precorrin-6B C5,15-methyltransferase / cobalt-precorrin-6B C5,C15-methyltransferase: Ththe16_2318.
12) Cobalt-precorrin 8 <=> Cobyrinate (R05814, EC 5.4.99.60). Catalysed by precorrin-8X/cobalt-precorrin-8 methylmutase: Ththe16_2319.
13) Cobyrinate => Cob(II)yrinate a,c diamide. Cobyrinate + 2 L-Glutamine + 2 ATP + 2 H2O <=> Cob(II)yrinate a,c diamide + 2 L-Glutamate + 2 ADP + 2 Orthophosphate (R05815, EC 6.3.5.11). Catalysed by cobyrinic acid a,c-diamide synthase: Ththe16_2328.

Heme biosynthesis, plants and bacteria, glutamate => heme (module M00121, partly present)
1) L-Glutamate => L-Glutamyl-tRNA(Glu). tRNA(Glu) + L-Glutamate + ATP <=> L-Glutamyl-tRNA(Glu) + Diphosphate + AMP (R05578, EC 6.1.1.17). Catalysed by glutamyl-tRNA synthetase: Ththe16_0439.
2) L-Glutamyl-tRNA(Glu) => (S)-4-Amino-5-oxopentanoate. Reaction R04109 (Ththe16_1526), as in step 1 of module M00926.
3) (S)-4-Amino-5-oxopentanoate => 5-Aminolevulinate. Reaction R02272 (Ththe16_0923), as in step 2 of module M00926.
4) 5-Aminolevulinate => Porphobilinogen. Reaction R00036 (Ththe16_1618), as in step 3 of module M00926.
5) Porphobilinogen => Hydroxymethylbilane. Reaction R00084 (Ththe16_0032), as in step 4 of module M00926.
6) Hydroxymethylbilane => Uroporphyrinogen III. Reaction R03165 (Ththe16_0674, Ththe16_1527), as in step 5 of module M00926.
7) Uroporphyrinogen III => Coproporphyrinogen III. Reaction R03197 (Ththe16_0603), as in step 6 of module M00926.
8) Coproporphyrinogen III => Protoporphyrinogen IX. Reaction R03220 or R06895. No gene is listed for this step.
9) Protoporphyrinogen IX => Protoporphyrin. Protoporphyrinogen IX + 3 Oxygen <=> Protoporphyrin + 3 Hydrogen peroxide (R03222, EC 1.3.3.4). Catalysed by protoporphyrinogen/coproporphyrinogen III oxidase: Ththe16_0601.
10) Protoporphyrin => Heme. Protoporphyrin + Fe2+ <=> Heme + 2 H+ (R00310, EC 4.98.1.1). Catalysed by protoporphyrin/coproporphyrin ferrochelatase: Ththe16_0602.

Cobalamin biosynthesis, aerobic, uroporphyrinogen III => precorrin 2 => cobyrinate a,c-diamide (module M00925, partly present)
1) Uroporphyrinogen III => Precorrin 2. Reaction R03194 (Ththe16_0670, Ththe16_2311), as in step 1 of module M00924.
2) Precorrin 2 => Precorrin 3A. S-Adenosyl-L-methionine + Precorrin 2 <=> S-Adenosyl-L-homocysteine + Precorrin 3A + H+ (R03948, EC 2.1.1.130). Catalysed by precorrin-2/cobalt-factor-2 C20-methyltransferase: Ththe16_2317.
3) Precorrin 3A => Precorrin 3B. Reaction R05217. No gene is listed for this step.
4) Precorrin 3B => Precorrin 4. S-Adenosyl-L-methionine + Precorrin 3B <=> S-Adenosyl-L-homocysteine + Precorrin 4 (R05180, EC 2.1.1.131). Catalysed by precorrin-3B C17-methyltransferase / cobalt-factor III methyltransferase: Ththe16_2315.
5) Precorrin 4 => Precorrin 5. S-Adenosyl-L-methionine + Precorrin 4 <=> S-Adenosyl-L-homocysteine + Precorrin 5 (R05181, EC 2.1.1.133). Catalysed by precorrin-4/cobalt-precorrin-4 C11-methyltransferase: Ththe16_2316.
6) Precorrin 5 => Precorrin 6X. Reaction R05219. No gene is listed for this step.
7) Precorrin 6X => Precorrin 6Y. Reaction R05150. No gene is listed for this step.
8) Precorrin 6Y => Precorrin 8X. 2 S-Adenosyl-L-methionine + Precorrin 6Y <=> 2 S-Adenosyl-L-homocysteine + Precorrin 8X + CO2 (R05149, EC 2.1.1.132). Catalysed by precorrin-6B C5,15-methyltransferase / cobalt-precorrin-6B C5,C15-methyltransferase: Ththe16_2318.
9) Precorrin 8X <=> Hydrogenobyrinate (R05177, EC 5.4.99.61). Catalysed by precorrin-8X/cobalt-precorrin-8 methylmutase: Ththe16_2319.
10) Hydrogenobyrinate => Hydrogenobyrinate a,c diamide. Hydrogenobyrinate + 2 L-Glutamine + 2 ATP + 2 H2O <=> Hydrogenobyrinate a,c diamide + 2 Orthophosphate + 2 L-Glutamate + 2 ADP (R05224, EC 6.3.5.9). Catalysed by cobyrinic acid a,c-diamide synthase: Ththe16_2328.
11) Hydrogenobyrinate a,c diamide => Cob(II)yrinate a,c diamide. Reaction R05227. No gene is listed for this step.

Cobalamin biosynthesis, cobyrinate a,c-diamide => cobalamin (module M00122, partly present)
1) Cob(II)yrinate a,c diamide => Adenosyl cobyrinate a,c diamide. 2 ATP + 2 Cob(II)yrinate a,c diamide + [Reduced NADPH---hemoprotein reductase] <=> 2 Triphosphate + 2 Adenosyl cobyrinate a,c diamide + [Oxidized NADPH---hemoprotein reductase] (R12184, EC 2.5.1.17). Catalysed by cob(I)alamin adenosyltransferase: Ththe16_1925; cob(I)alamin adenosyltransferase: Ththe16_2327.
2) Adenosyl cobyrinate a,c diamide => Adenosyl cobyrinate hexaamide. Adenosyl cobyrinate a,c diamide + 4 L-Glutamine + 4 ATP + 4 H2O <=> Adenosyl cobyrinate hexaamide + 4 L-Glutamate + 4 Orthophosphate + 4 ADP (R05225, EC 6.3.5.10). Catalysed by adenosylcobyric acid synthase: Ththe16_2303.
3) Adenosyl cobyrinate hexaamide => Adenosyl cobinamide. ATP + Adenosyl cobyrinate hexaamide + (R)-1-Aminopropan-2-ol <=> ADP + Orthophosphate + Adenosyl cobinamide (R07302, EC 6.3.1.10). Catalysed by adenosylcobinamide-phosphate synthase: Ththe16_2309.
4) Adenosyl cobinamide => Adenosyl cobinamide phosphate. Reaction R05221 or R06558. No gene is listed for this step.
Alternative to steps 3-4: Adenosyl cobyrinate hexaamide => Adenosyl cobinamide phosphate. Adenosyl cobyrinate hexaamide + D-1-Aminopropan-2-ol O-phosphate + ATP <=> Adenosyl cobinamide phosphate + ADP + Orthophosphate (R06529, EC 6.3.1.10). Catalysed by adenosylcobinamide-phosphate synthase: Ththe16_2309.
5) Adenosyl cobinamide phosphate => Adenosine-GDP-cobinamide. Reaction R05222. No gene is listed for this step.
6) New starting compound: Dimethylbenzimidazole => N1-(5-Phospho-alpha-D-ribosyl)-5,6-dimethylbenzimidazole. Nicotinate D-ribonucleotide + Dimethylbenzimidazole <=> Nicotinate + N1-(5-Phospho-alpha-D-ribosyl)-5,6-dimethylbenzimidazole + H+ (R04148, EC 2.4.2.21). Catalysed by nicotinate-nucleotide--dimethylbenzimidazole phosphoribosyltransferase: Ththe16_2323.
7) N1-(5-Phospho-alpha-D-ribosyl)-5,6-dimethylbenzimidazole => alpha-Ribazole. Reaction R04594. No gene is listed for this step.
8) Adenosine-GDP-cobinamide + alpha-Ribazole => Cobamide coenzyme. Cobamide coenzyme + GMP <=> Adenosine-GDP-cobinamide + alpha-Ribazole (R05223, EC 2.7.8.26). Catalysed by adenosylcobinamide-GDP ribazoletransferase: Ththe16_2325.

Further reactions
Fe-coproporphyrin III => Heme. Fe-coproporphyrin III + 2 S-Adenosyl-L-methionine <=> Heme + 2 CO2 + 2 5'-Deoxyadenosine + 2 L-Methionine (R12002, EC 1.3.98.6). Catalysed by AdoMet-dependent heme synthase: Ththe16_2227.
Cob(I)yrinate a,c diamide => Adenosyl cobyrinate a,c diamide. Cob(I)yrinate a,c diamide + ATP <=> Adenosyl cobyrinate a,c diamide + Triphosphate (R05220, EC 2.5.1.17). Catalysed by cob(I)alamin adenosyltransferase: Ththe16_1925; cob(I)alamin adenosyltransferase: Ththe16_2327.
Uroporphyrinogen I => Coproporphyrinogen I. Uroporphyrinogen I <=> Coproporphyrinogen I + 4 CO2 (R04972, EC 4.1.1.37). Catalysed by uroporphyrinogen decarboxylase: Ththe16_0603.
Protoporphyrin => Magnesium protoporphyrin. ATP + Protoporphyrin + Magnesium cation + H2O <=> ADP + Orthophosphate + Magnesium protoporphyrin + 2 H+ (R03877, EC 6.6.1.1). Catalysed by magnesium chelatase subunit I: Ththe16_0638.
Fe2+ => Fe3+. Oxygen + 4 Fe2+ + 4 H+ <=> 4 Fe3+ + 2 H2O (R00078, EC 1.16.3.1). Catalysed by bacterioferritin: Ththe16_1000, Ththe16_1498.
Heme => Heme O. Heme + H2O + trans,trans-Farnesyl diphosphate <=> Heme O + Diphosphate (R07411, EC 2.5.1.141). Catalysed by heme o synthase: Ththe16_0070.
Cob(I)alamin => Cobamide coenzyme. ATP + Cob(I)alamin <=> Triphosphate + Cobamide coenzyme (R01492, EC 2.5.1.17). Catalysed by cob(I)alamin adenosyltransferase: Ththe16_1925; cob(I)alamin adenosyltransferase: Ththe16_2327.
Cobinamide => Adenosyl cobinamide. ATP + Cobinamide <=> Triphosphate + Adenosyl cobinamide (R07268, EC 2.5.1.17). Catalysed by cob(I)alamin adenosyltransferase: Ththe16_1925; cob(I)alamin adenosyltransferase: Ththe16_2327.

Modules complete in this genome
Heme biosynthesis, bacteria, glutamyl-tRNA => coproporphyrin III => heme (M00926)
